Phenylalanine, tyrosine and tryptophan biosynthesis in Paracoccus denitrificans
Subsystem of Paracoccus_MinimalMedia_sMMO (Riemer1818/cattlelyst_models_2021), a genome-scale metabolic model of Paracoccus denitrificans. It holds 20 reactions and 23 genes.
The model file names no subsystems; reactions are grouped by the subsystem or pathway that their identifiers have in BiGG, VMH, KEGG or MetaCyc, so a group may be only a fragment of its pathway.

reaction | equation | compartment | EC | gene rule | PMID
ATP:shikimate 3-phosphotransferase | ATP + Shikimate ⇌ ADP + H+ + 3-phosphoshikimate | cytosol_0 | 2.7.1.71 | fig|266.10.peg.3134 | -
Phosphoenolpyruvate 3 phosphoshikimate 5 O 1 carboxyvinyl transferase | Phosphoenolpyruvate + 3-phosphoshikimate → 5-O--1-Carboxyvinyl-3-phosphoshikimate + Phosphate | cytosol_0 | 2.5.1.19 | unknown gene | -
5 O 1 Carboxyvinyl 3 phosphoshikimate phosphate lyase chorismate forming | 5-O--1-Carboxyvinyl-3-phosphoshikimate → Phosphate + Chorismate | cytosol_0 | 4.2.3.5 | fig|266.10.peg.2205 | -
Chorismate pyruvate-lyase (amino-accepting) | L-Glutamine + Chorismate → Pyruvate + L-Glutamate + H+ + Anthranilate | cytosol_0 | 4.1.3.27 | (fig|266.10.peg.4350 and fig|266.10.peg.4346) or fig|266.10.peg.5172 or fig|266.10.peg.1895 | -
N 5 Phospho D ribosylanthranilate pyrophosphate phosphoribosyl transferase | Anthranilate + PRPP → PPi + H+ + N-5-phosphoribosyl-anthranilate | cytosol_0 | 2.4.2.18 | fig|266.10.peg.4345 | -
N-(5-Phospho-beta-D-ribosyl)anthranilate ketol-isomerase | N-5-phosphoribosyl-anthranilate ⇌ 1-(2-carboxyphenylamino)-1-deoxyribulose 5-phosphate | cytosol_0 | 5.3.1.24 | fig|266.10.peg.3839 | -
1 2 Carboxyphenylamino 1 deoxy D ribulose 5 phosphate carboxy lyasecyclizing | H+ + 1-(2-carboxyphenylamino)-1-deoxyribulose 5-phosphate → H2O + CO2 + Indoleglycerol phosphate | cytosol_0 | 4.1.1.48 | fig|266.10.peg.4343 | -
1S 2R 1 C indol 3 ylglycerol 3 phosphate D glyceraldehyde 3 phosphate lyase | Indoleglycerol phosphate ⇌ Glyceraldehyde3-phosphate + indol | cytosol_0 | 4.1.2.8, 4.2.1.20 | (fig|266.10.peg.3837 and fig|266.10.peg.3065) or fig|266.10.peg.3819 | -
L serine hydro lyase adding indole L tryptophan forming | L-Serine + indol → H2O + L-Tryptophan | cytosol_0 | 4.2.1.122, 4.2.1.20 | (fig|266.10.peg.3065 and fig|266.10.peg.3837) or fig|266.10.peg.3819 | -
chorismate pyruvate lyase amino accepting anthranilate forming | NH3 + Chorismate → H2O + Pyruvate + H+ + Anthranilate | cytosol_0 | 4.1.3.27 | (fig|266.10.peg.4346 and fig|266.10.peg.4350) or fig|266.10.peg.5172 or fig|266.10.peg.1895 | -
Chorismate pyruvatemutase | Chorismate → Prephenate | cytosol_0 | 5.4.99.5 | - | -
Prephenate:NAD+ oxidoreductase(decarboxylating) | NAD + Prephenate → NADH + CO2 + p-hydroxyphenylpyruvate | cytosol_0 | 1.3.1.12 | fig|266.10.peg.1832 | -
Prephenate:NADP+ oxidoreductase(decarboxylating) | NADP + Prephenate → NADPH + CO2 + p-hydroxyphenylpyruvate | cytosol_0 | 1.3.1.13 | fig|266.10.peg.1832 | -
prephenate hydro lyase decarboxylating phenylpyruvate forming | H+ + Prephenate → H2O + CO2 + Phenylpyruvate | cytosol_0 | 4.2.1.51, 4.2.1.91 | fig|266.10.peg.1539 or fig|266.10.peg.2865 | -
L arogenate 2 oxoglutarate aminotransferase | Oxaloacetate + Pretyrosine ⇌ L-Aspartate + Prephenate | cytosol_0 | 2.6.1.57, 2.6.1.78 | fig|266.10.peg.4176 or fig|266.10.peg.1831 | -
Shikimate NADP plus 3 oxidoreductase | NADP + Shikimate ⇌ NADPH + H+ + 3-Dehydroshikimate | cytosol_0 | 1.1.1.25, 1.1.1.282 | fig|266.10.peg.2577 or fig|266.10.peg.4859 | -
L arogenate hydro lyase decarboxylating L phenylalanine forming | H+ + Pretyrosine → H2O + CO2 + L-Phenylalanine | cytosol_0 | 4.2.1.51, 4.2.1.91 | fig|266.10.peg.2865 | -
Phosphoenolpyruvate D erythrose 4 phosphate C 1 carboxyvinyltransferase phosphate hydrolysing 2 carboxy 2 oxoethyl forming | H2O + Phosphoenolpyruvate + D-Erythrose4-phosphate → Phosphate + DAHP | cytosol_0 | 2.5.1.54, 4.1.2.15 | fig|266.10.peg.4727 and fig|266.10.peg.2005 and unknown gene | -
2 Dehydro 3 deoxy D arabino heptonate 7 phosphate phosphate lyase cyclyzing | DAHP → Phosphate + 5-Dehydroquinate | cytosol_0 | 4.2.3.4 | fig|266.10.peg.3135 | -
3-Dehydroquinate hydro-lyase | 5-Dehydroquinate → H2O + 3-Dehydroshikimate | cytosol_0 | 4.2.1.10 | fig|266.10.peg.2641 | -